One subsystem of AGORA2 Salmonella enterica subsp enterica serovar Paratyphi A str ZJ98 53, a genome-scale metabolic model of Salmonella enterica subsp enterica serovar Paratyphi A str ZJ98 53, version 2.01: 19 reactions and 32 genes.

reaction | equation | compartment | EC | gene rule | PMID
aspartate kinase, irreversible | L-aspartate + ATP -> 4-Phospho-L-aspartate + ADP | cytosol | - | 1072572.3.4137.peg or 1072572.3.4220.peg or 1072572.3.4616.peg | -
aspartate-semialdehyde dehydrogenase | L-Aspartate 4-semialdehyde + NADP+ + phosphate <-> 4-Phospho-L-aspartate + H+ + NADPH | cytosol | 1.2.1.11 | 1072572.3.3512_2.peg or 1072572.3.471_2.peg | -
Choline sulfate sulfohydrolase | Choline sulfate + H2O -> Choline + H+ + sulfate | cytosol | 3.1.6.6 | ZJSPA_RS07195 | -
homoserine dehydrogenase (NADH) | L-homoserine + NAD+ <-> L-Aspartate 4-semialdehyde + H+ + NADH | cytosol | 1.1.1.3 | 1072572.3.4137_1.peg or 1072572.3.4616_1.peg | -
homoserine dehydrogenase (NADPH) | L-homoserine + NADP+ <-> L-Aspartate 4-semialdehyde + H+ + NADPH | cytosol | 1.1.1.3 | 1072572.3.4137.peg or 1072572.3.4616.peg | -
homoserine kinase | ATP + L-homoserine -> ADP + H+ + O-phosphonato-L-homoserine(2-) | cytosol | 2.7.1.39 | 1072572.3.4617_6.peg | -
Threonine Synthase | H2O + O-phosphonato-L-homoserine(2-) -> phosphate + L-threonine | cytosol | 4.2.3.1 | 1072572.3.4618.peg | -
Threonine aldolase | L-threonine -> Acetaldehyde + Glycine | cytosol | - | 1072572.3.1942.peg | -
glycine-cleavage complex | Glycine + H+ + Lipoylprotein -> S-Aminomethyldihydrolipoylprotein + CO2 | cytosol | 1.4.4.2 | ZJSPA_RS19745 | -
glycine cleavage complex | S-Aminomethyldihydrolipoylprotein + 5,6,7,8-Tetrahydrofolate -> Dihydrolipolprotein + 5,10-Methylenetetrahydrofolate + Ammonium | cytosol | 2.1.2.10 | ZJSPA_RS19755 and ZJSPA_RS19750 | -
glycine-cleavage complex | Dihydrolipolprotein + NAD+ -> H+ + Lipoylprotein + NADH | cytosol | 1.8.1.4 | ZJSPA_RS07560 or (ZJSPA_RS19750 and ZJSPA_RS19745) or (unknown gene and ZJSPA_RS19750 and unknown gene) | -
Glycine Hydroxymethyltransferase, Reversible | L-serine + 5,6,7,8-Tetrahydrofolate <-> Glycine + H2O + 5,10-Methylenetetrahydrofolate | cytosol | 2.1.2.1 | 1072572.3.270.peg or 1072572.3.4142.peg or 1072572.3.4143.peg or 1072572.3.4144.peg | -
glycine C-acetyltransferase irreversible | Acetyl-CoA + Glycine -> L-2-amino-3-oxobutanoic acid + CoA | cytosol | - | 1072572.3.3708_4.peg | -
L-threonine dehydrogenase | NAD+ + L-threonine -> L-2-amino-3-oxobutanoic acid + H+ + NADH | cytosol | 1.1.1.103 | 1072572.3.3707.peg | -
L-Threonine Deaminase | L-threonine -> 2-Oxobutanoate + Ammonium | cytosol | 4.3.1.19 | 1072572.3.1866_1.peg or 1072572.3.3226_2.peg or 1072572.3.3895_3.peg | -
3-Phospho-D-glycerateNAD+ 2-oxidoreductase | 3-Phospho-D-glycerate + NAD+ <-> 3-phosphonatooxypyruvate(3-) + H+ + NADH | cytosol | 1.1.1.95 | 1072572.3.3027.peg | -
Phosphoserine Transaminase | 3-phosphonatooxypyruvate(3-) + L-glutamate -> 2-Oxoglutarate + O-Phospho-L-serine | cytosol | 2.6.1.52 | 1072572.3.1897_2.peg | -
Phosphoserine Phosphatase (L-Serine) | H2O + O-Phospho-L-serine -> phosphate + L-serine | cytosol | 3.1.3.3 | 1072572.3.252_6.peg or 1072572.3.253_6.peg or 1072572.3.4593_4.peg or 1072572.3.4594_4.peg or 1072572.3.636_4.peg | -
d_Serine deaminase | D-serine -> Ammonium + Pyruvate | cytosol | 4.3.1.18 | ZJSPA_RS23090 | -

Genes: 1072572.3.3512_2.peg, 1072572.3.471_2.peg, 1072572.3.4137.peg, 1072572.3.4220.peg, 1072572.3.4616.peg, ZJSPA_RS07195, ZJSPA_RS19745, ZJSPA_RS19755, ZJSPA_RS19750, ZJSPA_RS07560, 1072572.3.270.peg, 1072572.3.4142.peg, 1072572.3.4143.peg, 1072572.3.4144.peg, 1072572.3.3708_4.peg, 1072572.3.4137_1.peg, 1072572.3.4616_1.peg, 1072572.3.4617_6.peg, 1072572.3.3027.peg, 1072572.3.1897_2.peg, 1072572.3.252_6.peg, 1072572.3.253_6.peg, 1072572.3.4593_4.peg, 1072572.3.4594_4.peg, 1072572.3.636_4.peg, ZJSPA_RS23090, 1072572.3.1942.peg, 1072572.3.3707.peg, 1072572.3.1866_1.peg, 1072572.3.3226_2.peg, 1072572.3.3895_3.peg, 1072572.3.4618.peg

Subsystem: Glycine, serine, alanine, and threonine metabolism